A KEGG organism pathway
Organism: Cobetia sp. cqz5-12 (Prokaryotes > Bacteria > other Gammaproteobacteria > Cobetia)
Projected from a reference pathway through KEGG orthologs, so not all of it need apply to this organism.
Only part of this genome's gene assignments is listed here.

[Interactions and regulation (reference wiring, genes placed by orthology)]
F8A90_04740 [acrA] binds F8A90_04735 [acrB].
The complex of F8A90_04740 [acrA] + F8A90_04735 [acrB] binds F8A90_13180 [tolC].
lpxA activates KDO2-lipid A.

[Genes]
lpxA (F8A90_15670): (GenBank) acyl-ACP--UDP-N-acetylglucosamine O-acyltransferase [K00677; EC 2.3.1.129]
F8A90_05320: AMIN domain-containing protein [K01448; EC 3.5.1.28]
F8A90_04740: efflux RND transporter periplasmic adaptor subunit [K03585]
F8A90_00510: thiol:disulfide interchange protein DsbA\/DsbL [K03673; EC 1.8.4.15]
F8A90_04595: DegQ family serine endoprotease [K04771; EC 3.4.21.107]
F8A90_13180: TolC family outer membrane protein [K12340]
F8A90_04735: efflux RND transporter permease subunit [K18138]

Name of this pathway: Cationic antimicrobial peptide (CAMP) resistance - Cobetia sp. cqz5-12
KEGG pathway cobc01503
Class: Human Diseases > Drug resistance: antimicrobial

Cationic antimicrobial peptides (CAMPs) play an important role in host defense against microbial infection and are key components of the innate immune response. These are found among all classes of life ranging from prokaryotes to humans. In addition to the natural peptides, thousands of synthetic variants have been produced. CAMPs weaken the integrity of the bacterial inner and outer membranes and subsequently kill bacterial cells. On the other hand, bacteria have developed a number of mechanisms against CAMPs. These resistance mechanisms include decreased affinity to CAMPs by substitution of anionic cell surface constituents with cationic molecules; biosynthesis and crosslinking of cell envelope components; external trapping mechanisms that bind or neutralize the CAMPs by direct secretion of proteins, or the release of CAMPs binding molecules from the host cell surface; membrane efflux pumps; and production of peptidases.
